Xylene degradation - Streptococcus agalactiae 138P
KEGG pathway sagp00622
Organism: Streptococcus agalactiae 138P (Prokaryotes > Bacteria > Bacilli > Streptococcus)
Genes are placed on KEGG's reference pathway by orthology. The organism may not use every step.
Class: Metabolism > Xenobiotics biodegradation and metabolism

## Reactions
* 4-Methylcatechol => 2-Hydroxy-5-methyl-cis,cis-muconic semialdehyde. 4-Methylcatechol + Oxygen <=> 2-Hydroxy-5-methyl-cis,cis-muconic semialdehyde (R05295, EC 1.13.11.2). Catalysed by catechol 2,3-dioxygenase: V193_08950.
* 2-Hydroxy-5-methyl-cis,cis-muconate <=> 2-Oxo-5-methyl-cis-muconate (R05389, EC 5.3.2.6). Catalysed by 4-oxalocrotonate tautomerase: V193_04940.
* 2,3-Dihydroxytoluene => 2-Hydroxy-6-keto-2,4-heptadienoate. 2,3-Dihydroxytoluene + Oxygen <=> 2-Hydroxy-6-keto-2,4-heptadienoate (R04089, EC 1.13.11.2). Catalysed by catechol 2,3-dioxygenase: V193_08950.
